Thiamine metabolism in Escherichia coli O83:H1 str. NRG 857C
Subsystem of KBase model GCF_000183345.1, a genome-scale metabolic model of Escherichia coli O83:H1 str. NRG 857C. It holds 7 reactions and 6 genes.
The model file names no subsystems; reactions are grouped by the subsystem or pathway that their identifiers have in BiGG, VMH, KEGG or MetaCyc, so a group may be only a fragment of its pathway.

1. ATP:4-amino-5-hydroxymethyl-2-methylpyrimidine 5-phosphotransferase (rxn02484_c0), EC 2.7.1.49
   ATP + Toxopyrimidine <-> ADP + H+ + 4-Amino-5-phosphomethyl-2-methylpyrimidine  (cytosol)
   Genes: NRG857_10675

2. ATP:4-amino-2-methyl-5-phosphomethylpyrimidine phosphotransferase (rxn03108_c0), EC 2.7.4.7
   ATP + H+ + 4-Amino-5-phosphomethyl-2-methylpyrimidine <-> ADP + 4-Amino-2-methyl-5-diphosphomethylpyrimidine  (cytosol)
   Genes: NRG857_10675

3. 2-methyl-4-amino-5-hydroxymethylpyrimidine-diphosphate:4-methyl-5-(2-phosphoethyl)-thiazole 2-methyl-4-aminopyridine-5-methenyltransferase (rxn02305_c0), EC 2.5.1.3
   4-Methyl-5--2-phosphoethyl-thiazole + 4-Amino-2-methyl-5-diphosphomethylpyrimidine <-> PPi + Thiamine phosphate  (cytosol)
   Genes: NRG857_19925

4. ATP:thiamin-phosphate phosphotransferase (rxn00438_c0), EC 2.7.4.16
   ATP + H+ + Thiamine phosphate <-> ADP + TPP  (cytosol)
   Genes: NRG857_01960

5. ATP:thiamine phosphotransferase (rxn01538_c0), EC 2.7.1.89
   ATP + Thiamin <-> ADP + H+ + Thiamine phosphate  (cytosol)
   Genes: NRG857_05335

6. 1-Deoxy-D-xylulose-5-phosphate pyruvate-lyase (carboxylating) (rxn03909_c0), EC 2.2.1.7
   Pyruvate + H+ + Glyceraldehyde3-phosphate -> CO2 + 1-deoxy-D-xylulose5-phosphate  (cytosol)
   Genes: NRG857_01975

7. ATP:4-methyl-5-(2-hydroxyethyl)-thiazole 2-phosphotransferase (rxn03075_c0), EC 2.7.1.50
   ATP + 4-Methyl-5--2-hydroxyethyl-thiazole <-> ADP + H+ + 4-Methyl-5--2-phosphoethyl-thiazole  (cytosol)
   Genes: NRG857_10680